KBase model GCF_000317305.3: Glycine, serine and threonine metabolism
Organism: Mycolicibacterium neoaurum VKM Ac-1815D
24 reactions and 38 genes.
The model file names no subsystems; reactions are grouped by the subsystem or pathway that their identifiers have in BiGG, VMH, KEGG or MetaCyc, so a group may be only a fragment of its pathway.

- ATP + L-Aspartate <=> ADP + 4-Phospho-L-aspartate in the cytosol. ATP:L-aspartate 4-phosphotransferase (EC 2.7.2.4), encoded by D174_RS25125. KEGG R00480.
- NADPH + H+ + 4-Phospho-L-aspartate => NADP + Phosphate + L-Aspartate4-semialdehyde in the cytosol. L-Aspartate-4-semialdehyde:NADP+ oxidoreductase (phosphorylating) (EC 1.2.1.11), encoded by D174_RS25120. KEGG R02291.
- NAD + L-Homoserine <=> NADH + H+ + L-Aspartate4-semialdehyde in the cytosol. L-Homoserine:NAD+ oxidoreductase (EC 1.1.1.3), encoded by D174_RS19875. KEGG R01773.
- NADP + L-Homoserine <=> NADPH + H+ + L-Aspartate4-semialdehyde in the cytosol. L-Homoserine:NADP+ oxidoreductase (EC 1.1.1.3), encoded by D174_RS19875. KEGG R01775.
- ATP + Glycerate <=> ADP + H+ + 3-Phosphoglycerate in the cytosol. ATP:(R)-glycerate 3-phosphotransferase (EC 2.7.1.31), encoded by D174_RS17640 and D174_RS12555 and D174_RS11295. KEGG R01514.
- NAD + 3-Phosphoglycerate <=> NADH + H+ + 3-Phosphonooxypyruvate in the cytosol. 3-Phospho-D-glycerate:NAD+ 2-oxidoreductase (EC 1.1.1.95), encoded by D174_RS10420 and D174_RS24650 and D174_RS03665. KEGG R01513.
- 2-Oxoglutarate + phosphoserine <=> L-Glutamate + 3-Phosphonooxypyruvate in the cytosol. 3-Phosphoserine:2-oxoglutarate aminotransferase (EC 2.6.1.52), encoded by D174_RS22655. KEGG R04173.
- H2O + O2 + Sarcosine => H2O2 + Glycine + Formaldehyde in the cytosol. Sarcosine:oxygen oxidoreductase (demethylating) (EC 1.5.3.1), encoded by D174_RS25155. KEGG R00610.
- H2O + Glycine + 5-10-Methylenetetrahydrofolate <=> L-Serine + Tetrahydrofolate in the cytosol. 5,10-Methylenetetrahydrofolate:glycine hydroxymethyltransferase (EC 2.1.2.1), encoded by D174_RS21045. KEGG R00945.
- L-Serine + Indoleglycerol phosphate => H2O + L-Tryptophan + Glyceraldehyde3-phosphate in the cytosol. L-serine hydro-lyase [adding 1-C-(indol-3-yl)glycerol 3-phosphate; L-tryptophan and glyceraldehyde-3-phosphate-forming] (EC 4.2.1.20), encoded by D174_RS13735 and D174_RS13740. KEGG R02722.
- Tetrahydrofolate + S-Aminomethyldihydrolipoylprotein => NH3 + 5-10-Methylenetetrahydrofolate + Dihydrolipolprotein in the cytosol. S-aminomethyldihydrolipoylprotein:(6S)-tetrahydrofolate aminomethyltransferase (ammonia-forming) (EC 2.1.2.10), encoded by D174_RS15550 and D174_RS17680. KEGG R04125.
- NAD + Dihydrolipolprotein <=> NADH + H+ + Lipoylprotein in the cytosol. dihydrolipoylprotein:NAD+ oxidoreductase (EC 1.8.1.4), encoded by (D174_RS05160 and D174_RS07900) or (D174_RS15525 and D174_RS15550) or D174_RS15550. KEGG R03815.
- Glycine + H+ + Lipoylprotein => CO2 + S-Aminomethyldihydrolipoylprotein in the cytosol. glycine:lipoylprotein oxidoreductase (decarboxylating and acceptor-aminomethylating) (EC 1.4.4.2), encoded by D174_RS15525. KEGG R03425.
- H2O + O2 + Glycine => NH3 + H2O2 + Glyoxalate in the cytosol. glycine:oxygen oxidoreductase (deaminating) (EC 1.4.3.19, 1.4.3.2, 1.4.3.3), encoded by D174_RS04695. KEGG R00366.
- L-Threonine <=> Glycine + Acetaldehyde in the cytosol. L-threonine acetaldehyde-lyase (glycine-forming) (EC 4.1.2.5), encoded by D174_RS25295. KEGG R00751.
- H2O + O2 + Aminoacetone => NH3 + H2O2 + 2-Oxopropanal in the cytosol. Aminoacetone:oxygen oxidoreductase(deaminating)(flavin-containing) (EC 1.4.3.21, 1.4.3.4), encoded by D174_RS14215. KEGG R02529.
- ATP + L-Homoserine <=> ADP + H+ + O-Phospho-L-homoserine in the cytosol. ATP:L-homoserine O-phosphotransferase (EC 2.7.1.39), encoded by D174_RS19865. KEGG R01771.
- H2O + O-Phospho-L-homoserine => Phosphate + L-Threonine in the cytosol. O-phospho-L-homoserine phosphate-lyase (adding water;L-threonine-forming) (EC 4.2.3.1, 4.2.99.2), encoded by D174_RS19870. KEGG R01466.
- L-Threonine => NH3 + 2-Oxobutyrate in the cytosol. L-threonine ammonia-lyase (2-oxobutanoate-forming) (EC 4.3.1.19), encoded by (D174_RS01270 and D174_RS15150) or D174_RS13435. KEGG R00996.
- H2O + phosphoserine => Phosphate + L-Serine in the cytosol. O-phospho-L-serine phosphohydrolase (EC 3.1.3.3), encoded by D174_RS05360 and D174_RS24810 and D174_RS10175 and D174_RS15035 and D174_RS19240. KEGG R00582.
- H2O + Cystathionine => NH3 + L-Cysteine + 2-Oxobutyrate in the cytosol. L-cystathionine cysteine-lyase (deaminating; 2-oxobutanoate-forming) (EC 4.4.1.1), encoded by D174_RS10520 and D174_RS21115. KEGG R01001.
- NAD + Choline <=> NADH + H+ + Betaine aldehyde in the cytosol. choline dehydrogenase (EC 1.1.1.1), encoded by D174_RS06815 and D174_RS15995 and D174_RS14745. KEGG R08557.
- H2O + NAD + Betaine aldehyde => NADH + 2 H+ + BET in the cytosol. p-cumic alcohol:NAD+ oxidoreductase (EC 1.2.1.8), encoded by D174_RS06645. KEGG R02565.
- H2O + NADP + Betaine aldehyde => NADPH + 2 H+ + BET in the cytosol. p-Cumic alcohol:NADP+ oxidoreductase (EC 1.2.1.8), encoded by D174_RS06645. KEGG R02566.

Genes: D174_RS06645, D174_RS05160, D174_RS07900, D174_RS15525, D174_RS15550, D174_RS25125, D174_RS17640, D174_RS12555, D174_RS11295, D174_RS21045, D174_RS04695, D174_RS25155, D174_RS14215, D174_RS19875, D174_RS25120, D174_RS01270, D174_RS15150, D174_RS13435, D174_RS19865, D174_RS05360, D174_RS24810, D174_RS10175, D174_RS15035, D174_RS19240, D174_RS19870, D174_RS10420, D174_RS24650, D174_RS03665, D174_RS17680, D174_RS10520, D174_RS21115, D174_RS25295, D174_RS06815, D174_RS15995, D174_RS14745, D174_RS13735, D174_RS13740, D174_RS22655